Phenylalanine metabolism in Rickettsia rickettsii str. Brazil
Subsystem of Path2Models BMID000000140904, a genome-scale metabolic model of Rickettsia rickettsii str. Brazil. It holds 4 reactions and 1 gene.
The model assigns no subsystems; reactions are grouped by the KEGG pathway of their KEGG reaction, so a group may be only a fragment of its pathway. Arrows are two-way because the pipeline did not curate directions.

1. L-Phenylalanine:2-oxoglutarate aminotransferase (MNXR32168_i), EC 2.6.1.1, 2.6.1.24, 2.6.1.42, 2.6.1.5, 2.6.1.57, 2.6.1.58, 2.6.1.60, 2.6.1.7, 2.6.1.9
   2-oxoglutarate + L-phenylalanine <=> keto-phenylpyruvate + L-glutamate  (intracellular)
   Genes: RPN_06205

2. L-phenylalanine:NAD+ oxidoreductase (deaminating) (MNXR7121_i), EC 1.4.1.20, 1.4.1.9
   H2O + NAD(+) + L-phenylalanine <=> H(+) + NADH(2-) + NH4(+) + keto-phenylpyruvate  (intracellular)
   Genes: RPN_06205

3. L-Phenylalanine:oxygen oxidoreductase (deaminating) (MNXR10200_i), EC 1.4.3.2
   H2O + dioxygen + L-phenylalanine <=> NH4(+) + keto-phenylpyruvate + hydrogen peroxide  (intracellular)
   Genes: RPN_06205

4. L-phenylalanine:pyruvate aminotransferase (MNXR8072_i), EC 2.6.1.58
   pyruvate + L-phenylalanine <=> keto-phenylpyruvate + L-alanine zwitterion  (intracellular)
   Genes: RPN_06205